Reactions with no subsystem in Lactobacillus kefiranofaciens (strain ZW3) (part 1 of 4)
Subsystem of Path2Models BMID000000140390, a genome-scale metabolic model of Lactobacillus kefiranofaciens (strain ZW3). It holds 511 reactions and 347 genes.

1. citrate oxaloacetate-lyase (forming acetate from the pro-S carboxymethyl group of citrate) (MNXR1171_i), EC 4.1.3.6
   citrate <=> acetate + oxaloacetate  (intracellular)
   Genes: WANG_0745 or WANG_0746 or WANG_0747 or MetaCyc_GHZJ_778_MONOMER or MetaCyc_GHZJ_780_MONOMER

2. O3-acetyl-L-serine:thiosulfate 2-amino-2-carboxyethyltransferase (reducing, L-cysteine-forming) (MNXR15807_i), EC 2.5.1.47, 2.5.1.49, 4.2.99.8
   H(+) + thioredoxin + trioxidosulfanidosulfate(1-) + O-acetyl-L-serine zwitterion <=> thioredoxin disulfide + acetate + L-cysteine zwitterion + HSO(3)(-)  (intracellular)
   Genes: WANG_0457

3. O3-Acetyl-L-serine acetate-lyase (adding hydrogen sulfide) (MNXR15376_i), EC 2.5.1.47
   2 H(+) + acetate + L-selenocysteine zwitterion <=> H(+) + O-acetyl-L-serine zwitterion + hydrogen selenide  (intracellular)
   Genes: MetaCyc_GHZJ_490_MONOMER

4. MNXR20227_i, EC 3.1.2.16
   6 H2O + a [citrate-lyase] (acetyl form) <=> 6 acetate + a [citrate-lyase] (thiol form)  (intracellular)

5. MNXR19391_i, EC 2.3.1.49
   S-acetylphosphopantotheine(2-) + a [citrate-lyase] (thiol form) <=> D-pantetheine 4'-phosphate + a [citrate-lyase] (acetyl form)  (intracellular)

6. MNXR20224_i, EC 6.2.1.22
   acetate + ATP + a [citrate-lyase] (thiol form) <=> diphosphate(3-) + AMP + a [citrate-lyase] (acetyl form)  (intracellular)
   Genes: MetaCyc_GHZJ_781_MONOMER

7. MNXR20228_i, EC 4.1.3.34
   oxaloacetate + a [citrate-lyase] (acetyl form) <=> a [citrate-lyase] (citryl form)  (intracellular)
   Genes: MetaCyc_GHZJ_778_MONOMER or MetaCyc_GHZJ_780_MONOMER

8. MNXR20229_i, EC 2.8.3.10
   citrate + a [citrate-lyase] (acetyl form) <=> a [citrate-lyase] (citryl form) + acetate  (intracellular)
   Genes: MetaCyc_GHZJ_778_MONOMER or MetaCyc_GHZJ_780_MONOMER

9. MNXR61935_i, EC 3.1.1.6
   H2O + 13-sophorosyloxydocosanoate 6',6''-diacetate <=> H(+) + acetate + 13-[O(2')-β-D-glucopyranosyl-β-D-glucopyranosyloxy]docosanoate O(6'')-acetate  (intracellular)
   Genes: MetaCyc_GHZJ_1754_MONOMER

10. MNXR61934_i, EC 3.1.1.6
   H2O + 13-[O(2')-β-D-glucopyranosyl-β-D-glucopyranosyloxy]docosanoate O(6'')-acetate <=> H(+) + acetate + 13-[O(2')-β-D-glucopyranosyl-β-D-glucopyranosyloxy]docosanoate  (intracellular)
   Genes: MetaCyc_GHZJ_1754_MONOMER

11. RXN-13889
   a sophorosyloxyfatty acid 6',6''-diacetate: + H2O <=> a sophorosyloxyfatty acid O(6'')-acetate: + acetate + H(+)  (intracellular)
   Genes: MetaCyc_GHZJ_1754_MONOMER

12. RXN-13890
   a sophorosyloxyfatty acid O(6'')-acetate: + H2O <=> a sophorosyloxyfatty acid: + acetate + H(+)  (intracellular)
   Genes: MetaCyc_GHZJ_1754_MONOMER

13. Acetic-ester acetylhydrolase (MNXR59172_i), EC 3.1.1.6
   H2O + acetyl ester <=> H(+) + acetate + a primary alcohol  (intracellular)
   Genes: MetaCyc_GHZJ_1754_MONOMER

14. MNXR37387_i, EC 1.1.2.8
   a primary alcohol + 2 an oxidized cytochrome c550 <=> aldehyde + 2 a reduced cytochrome c550  (intracellular)
   Genes: MetaCyc_GHZJ_1239_MONOMER

15. alcohol:azurin oxidoreductase (MNXR37389_i), EC 1.1.9.1
   a primary alcohol + an oxidized azurin <=> aldehyde + a reduced azurin  (intracellular)
   Genes: MetaCyc_GHZJ_1239_MONOMER

16. MNXR37386_i, EC 1.1.2.7
   2 an oxidized cytochrome cL + a primary alcohol <=> 2 a reduced cytochrome cL + aldehyde  (intracellular)
   Genes: MetaCyc_GHZJ_1239_MONOMER

17. primary_alcohol:NADP+ oxidoreductase (MNXR14636_i), EC 1.1.1.2, 1.1.1.71
   H(+) + aldehyde + NADPH <=> NADP(+) + a primary alcohol  (intracellular)
   Genes: MetaCyc_GHZJ_1239_MONOMER or MetaCyc_GHZJ_1615_MONOMER

18. phosphate-monoester phosphohydrolase (MNXR56440_i), EC 3.1.3.1, 3.1.3.2
   a primary alcohol + phosphate <=> phosphate monoester (0) + H2O  (intracellular)
   Genes: MetaCyc_GHZJ_755_MONOMER

19. Glycerophosphodiester glycerophosphohydrolase (MNXR59196_i), EC 3.1.4.46
   H2O + glycerol 1-phosphodiester <=> H(+) + sn-glycerol 3-phosphate(2-) + a primary alcohol  (intracellular)
   Genes: MetaCyc_GHZJ_136_MONOMER or MetaCyc_GHZJ_893_MONOMER or MetaCyc_GHZJ_1199_MONOMER or MetaCyc_GHZJ_1721_MONOMER

20. MNXR63926_i, EC 1.11.1.15
   thioredoxin + alkyl hydroperoxide <=> thioredoxin disulfide + H2O + a primary alcohol  (intracellular)
   Genes: MetaCyc_GHZJ_689_MONOMER

21. MNXR63596_i, EC 1.8.4.11
   thioredoxin + a protein-L-methionine-(S)-S-oxide <=> thioredoxin disulfide + H2O + L-methionine zwitterion  (intracellular)
   Genes: MetaCyc_GHZJ_377_MONOMER or MetaCyc_GHZJ_509_MONOMER

22. MNXR20781_i, EC 1.97.1.-
   S-adenosyl-L-methionine + an inactive ribonucleoside triphosphate reductase <=> an active ribonucleoside triphosphate reductase + 5'-deoxyadenosine + L-methionine zwitterion  (intracellular)
   Genes: MetaCyc_GHZJ_1847_MONOMER

23. MNXR57577_i, EC 4.1.99.17
   3 H(+) + 5'-deoxyadenosine + formate + L-methionine zwitterion + 4-amino-2-methyl-5-phosphonatomethylpyrimidine(2-) + carbon monoxide <=> S-adenosyl-L-methionine + 5-amino-1-(5-phosphonato-D-ribosyl)imidazol-3-ium  (intracellular)

24. S-adenosyl-L-methionine:fluoride adenosyltransferase (MNXR8095_i), EC 2.5.1.63
   5'-deoxy-5'-fluoroadenosine + L-methionine zwitterion <=> S-adenosyl-L-methionine + fluoride  (intracellular)

25. MNXR57541_i, EC 2.1.1.221
   H(+) + S-adenosyl-L-homocysteine + N1-methylguanine9 in tRNA <=> guanine9 in tRNA + S-adenosyl-L-methionine  (intracellular)
   Genes: MetaCyc_GHZJ_452_MONOMER

26. MNXR57540_i, EC 2.1.1.228
   H(+) + S-adenosyl-L-homocysteine + N1-methylguanine37 in tRNA <=> guanine37 in tRNA + S-adenosyl-L-methionine  (intracellular)
   Genes: MetaCyc_GHZJ_452_MONOMER

27. MNXR57578_i, EC 4.1.99.19
   2 H(+) + 2-iminoacetate + 5'-deoxyadenosine + L-methionine zwitterion + 4-methylphenol + an oxidized electron acceptor <=> S-adenosyl-L-methionine + AH2 + L-tyrosine zwitterion  (intracellular)

28. succinate:acceptor oxidoreductase (MNXR56677_i), EC 1.3.99.1
   AH2 + fumarate(2-) <=> succinate(2-) + an oxidized electron acceptor  (intracellular)
   Genes: WANG_0756 or WANG_1526 or WANG_1634 or MetaCyc_GHZJ_1689_MONOMER

29. NADPH:acceptor oxidoreductase (MNXR56260_i), EC 1.6.99.1, 1.6.99.6
   H(+) + NADPH + an oxidized electron acceptor <=> AH2 + NADP(+)  (intracellular)
   Genes: MetaCyc_GHZJ_1417_MONOMER or MetaCyc_GHZJ_1418_MONOMER or MetaCyc_GHZJ_1555_MONOMER

30. (R)-2-hydroxy-acid:acceptor 2-oxidoreductase (MNXR56597_i), EC 1.1.99.6
   pyruvate + AH2 <=> (R)-lactate + an oxidized electron acceptor  (intracellular)
   Genes: MetaCyc_GHZJ_757_MONOMER

31. MNXR62000_i
   pyruvate + AH2 <=> (S)-lactate + an oxidized electron acceptor  (intracellular)
   Genes: MetaCyc_GHZJ_788_MONOMER or MetaCyc_GHZJ_1942_MONOMER

32. NADH:acceptor oxidoreductase (MNXR56309_i), EC 1.6.99.3, 1.6.99.5
   H(+) + NADH(2-) + an oxidized electron acceptor <=> AH2 + NAD(+)  (intracellular)
   Genes: MetaCyc_GHZJ_194_MONOMER

33. MNXR24001_i, EC 1.2.1.3
   H2O + NAD(+) + 3-dimethylsulfoniopropionaldehyde <=> 2 H(+) + NADH(2-) + S,S-dimethyl-beta-propiothetin  (intracellular)
   Genes: MetaCyc_GHZJ_1255_MONOMER

34. MNXR64144_i, EC 1.2.1.-
   H2O + fatty aldehyde + NAD(+) <=> 2 H(+) + NADH(2-) + a 2,3,4-saturated fatty acid  (intracellular)
   Genes: MetaCyc_GHZJ_1255_MONOMER

35. MNXR64197_i, EC 3.1.2.2
   H2O + a 2,3,4-saturated fatty acyl CoA <=> H(+) + CoA + a 2,3,4-saturated fatty acid  (intracellular)

36. MNXR62414_i, EC 1.2.1.3
   2 H(+) + NADH(2-) + (2-trans-6-trans)-farnesoate <=> (2E,6E)-farnesal + H2O + NAD(+)  (intracellular)
   Genes: MetaCyc_GHZJ_1255_MONOMER

37. RXN66-479
   phytenal: C20H38O + NAD(+) + H2O <=> phytenate: C20H37O2 + NADH(2-) + 2 H(+)  (intracellular)

38. MNXR63220_i, EC 1.2.1.3
   H2O + fatty aldehyde + NAD(+) <=> H(+) + NADH(2-) + fatty acid anion  (intracellular)
   Genes: MetaCyc_GHZJ_1255_MONOMER

39. MNXR63417_i, EC 3.1.2.14
   H2O + acyl-[acyl-carrier protein] <=> fatty acid anion + holo-[acyl-carrier protein]  (intracellular)
   Genes: MetaCyc_GHZJ_83_MONOMER

40. Acyl-CoA hydrolase (MNXR10704_i), EC 3.1.2.18, 3.1.2.19, 3.1.2.20
   H2O + acyl-CoA <=> H(+) + CoA + fatty acid anion  (intracellular)
   Genes: MetaCyc_GHZJ_455_MONOMER

41. Monocarboxylic acid amide amidohydrolase (MNXR35946_i), EC 3.5.1.4
   H2O + monocarboxylic acid amide <=> H(+) + NH4(+) + fatty acid anion  (intracellular)
   Genes: MetaCyc_GHZJ_1576_MONOMER

42. Acyl phosphate phosphohydrolase (MNXR6741_i), EC 3.6.1.7
   H(+) + fatty acid anion + phosphate <=> acyl monophosphate + H2O  (intracellular)
   Genes: MetaCyc_GHZJ_296_MONOMER

43. Cystathionine L-homocysteine-lyase (deaminating) (MNXR14767_i), EC 4.4.1.8
   H2O + cystathionine <=> homocysteine zwitterion + NH4(+) + pyruvate  (intracellular)
   Genes: WANG_0633

44. MNXR2930_i, EC 2.1.1.10
   H(+) + 2 L-methionine zwitterion <=> S-methyl-L-methionine zwitterion + homocysteine zwitterion  (intracellular)
   Genes: MetaCyc_GHZJ_704_MONOMER

45. R07641 (MNXR1067_i), EC 6.3.4.16, 6.3.5.5
   2 H(+) + carbamoyl phosphate(2-) + 2 ADP + phosphate <=> NH4(+) + 2 ATP + bicarbonate  (intracellular)
   Genes: MetaCyc_GHZJ_370_MONOMER or MetaCyc_GHZJ_371_MONOMER or MetaCyc_GHZJ_560_MONOMER or MetaCyc_GHZJ_561_MONOMER

46. biotin-carboxyl-carrier-protein:carbon-dioxide ligase (ADP-forming) (MNXR48675_i), EC 6.3.4.14
   ATP + bicarbonate + Holo-[carboxylase] <=> Carboxybiotin-carboxyl-carrier protein + ADP + phosphate  (intracellular)
   Genes: WANG_1772 or WANG_1770 or WANG_1773 or WANG_1774

47. Acetyl-CoA:carbon-dioxide ligase (ADP-forming) (MNXR48676_i), EC 6.4.1.2
   acetyl-CoA(4-) + Carboxybiotin-carboxyl-carrier protein <=> malonyl-CoA(5-) + Holo-[carboxylase]  (intracellular)
   Genes: WANG_1770 or WANG_1772 or WANG_1773 or WANG_1774

48. MNXR61852_i, EC 6.4.1.2
   H(+) + ADP + phosphate + malonyl-CoA <=> acetyl-CoA(4-) + ATP + bicarbonate  (intracellular)
   Genes: MetaCyc_GHZJ_1830_MONOMER or MetaCyc_GHZJ_1831_MONOMER

49. MNXR20175_i, EC 6.3.4.14
   H(+) + a carboxylated-biotinylated [BCCP dimer] + ADP + phosphate <=> ATP + bicarbonate + a biotinylated [BCCP dimer]  (intracellular)
   Genes: MetaCyc_GHZJ_1231_MONOMER or MetaCyc_GHZJ_1829_MONOMER

50. MNXR6776_i, EC 4.1.1.31
   oxaloacetate + phosphate <=> bicarbonate + phosphoenolpyruvate  (intracellular)

51. MNXR62608_i, EC 4.1.1.32
   CO(2) + phosphoenolpyruvate + IDP <=> ITP(3-) + oxaloacetate  (intracellular)
   Genes: MetaCyc_GHZJ_1233_MONOMER

52. MNXR61613_i, EC 2.7.3.9
   pyruvate + 3'-phospho-L-histidine <=> a [protein]-L-histidine + phosphoenolpyruvate  (intracellular)
   Genes: MetaCyc_GHZJ_1040_MONOMER

53. MNXR61610_i, EC 2.7.1.69
   sucrose + 3'-phospho-L-histidine <=> a [protein]-L-histidine + sugar phosphate  (intracellular)
   Genes: MetaCyc_GHZJ_94_MONOMER or MetaCyc_GHZJ_628_MONOMER or MetaCyc_GHZJ_1244_MONOMER or MetaCyc_GHZJ_1656_MONOMER

54. MNXR61950_i, EC 2.7.1.69
   H2O + a [protein]-L-histidine + D-fructofuranose 1-phosphate(2-) <=> keto-D-fructose + 3'-phospho-L-histidine  (intracellular)

55. MNXR37417_i, EC 2.7.1.4
   H(+) + ADP + beta-D-fructofuranose 6-phosphate(2-) <=> keto-D-fructose + ATP  (intracellular)
   Genes: MetaCyc_GHZJ_1501_MONOMER

56. MNXR62005_i, EC 2.7.1.69
   3'-phospho-L-histidine + alpha-lactose <=> lactose 6-phosphate + a [protein]-L-histidine  (intracellular)
   Genes: MetaCyc_GHZJ_94_MONOMER or MetaCyc_GHZJ_628_MONOMER or MetaCyc_GHZJ_1244_MONOMER or MetaCyc_GHZJ_1656_MONOMER

57. MNXR19579_i, EC 2.7.13.3
   H(+) + a protein N-phospho-L-histidine + ADP <=> ATP + a [protein]-L-histidine  (intracellular)
   Genes: MetaCyc_GHZJ_233_MONOMER or MetaCyc_GHZJ_950_MONOMER or MetaCyc_GHZJ_1701_MONOMER

58. Sugar-phosphate phosphohydrolase (MNXR59188_i), EC 3.1.3.23
   H2O + sugar phosphate <=> sucrose + phosphate  (intracellular)
   Genes: MetaCyc_GHZJ_140_MONOMER or MetaCyc_GHZJ_573_MONOMER or MetaCyc_GHZJ_1672_MONOMER or MetaCyc_GHZJ_1935_MONOMER

59. MNXR6513_i, EC 3.2.1.-, 3.2.1.22
   H2O + raffinose <=> sucrose + alpha-D-galactose  (intracellular)
   Genes: MetaCyc_GHZJ_220_MONOMER or MetaCyc_GHZJ_334_MONOMER

60. MNXR21524_i, EC 3.2.1.22
   stachyose + H2O <=> alpha-D-galactose + raffinose  (intracellular)
   Genes: MetaCyc_GHZJ_220_MONOMER or MetaCyc_GHZJ_334_MONOMER

61. MNXR20123_i, EC 3.2.1.22
   H2O + beta-melibiose <=> beta-D-glucose + alpha-D-galactose  (intracellular)
   Genes: MetaCyc_GHZJ_220_MONOMER or MetaCyc_GHZJ_334_MONOMER

62. MNXR39730_i, EC 2.4.1.25
   beta-D-glucose + alpha-maltotetraose <=> alpha-maltotriose + beta-maltose  (intracellular)

63. MNXR39720_i, EC 3.2.1.20
   H2O + alpha-maltotriose <=> beta-maltose + alpha-D-glucose  (intracellular)
   Genes: MetaCyc_GHZJ_1397_MONOMER or MetaCyc_GHZJ_1756_MONOMER

64. MNXR37183_i, EC 2.4.1.8
   beta-D-glucose + beta-D-glucose 1-phosphate(2-) <=> beta-maltose + phosphate  (intracellular)
   Genes: MetaCyc_GHZJ_1443_MONOMER

65. MNXR37180_i, EC 2.3.1.79
   CoA + 1-O-acetylmaltose <=> acetyl-CoA(4-) + beta-maltose  (intracellular)
   Genes: MetaCyc_GHZJ_702_MONOMER

66. MNXR22522_i
   2 H2O + acetyl-CoA(4-) <=> 5 H(+) + CoA + glyoxylate  (intracellular)

67. MNXR62931_i, EC 1.4.3.19
   H(+) + 2-iminoacetate + H2O <=> NH4(+) + glyoxylate  (intracellular)

68. MNXR21402_i
   N-acetylmuramoyl-L-alanyl-D-isoglutaminyl-N-(β-D-asparatyl)-L-lysyl-D-alanine-diphosphoundecaprenyl-N-acetylglucosamine + NH4(+) <=> N-acetylmuramoyl-L-alanyl-D-isoglutaminyl-N-(β-D-asparaginyl)-L-lysyl-D-alanine-diphosphoundecaprenyl-N-acetylglucosamine + H2O  (intracellular)

69. MNXR62355_i, EC 2.4.1.129
   H(+) + a peptidoglycan dimer (tetrapeptide) + Undecaprenyl diphosphate <=> 2 N-acetylmuramoyl-L-alanyl-D-isoglutaminyl-N-(β-D-asparaginyl)-L-lysyl-D-alanine-diphosphoundecaprenyl-N-acetylglucosamine  (intracellular)

70. MNXR21404_i
   H(+) + N-acetylmuramoyl-L-alanyl-D-glutamyl-L-lysyl-D-alanine-diphosphoundecaprenyl-N-acetylglucosamine + NH4(+) <=> H(+) + N-acetylmuramoyl-L-alanyl-D-isoglutaminyl-L-lysyl-D-alanyl-diphosphoundecaprenyl-N-acetylglucosamine + H2O  (intracellular)

71. MNXR21403_i, EC 6.3.1.12
   H(+) + N-acetylmuramoyl-L-alanyl-D-isoglutaminyl-N-(β-D-asparatyl)-L-lysyl-D-alanine-diphosphoundecaprenyl-N-acetylglucosamine + ADP + phosphate <=> N-acetylmuramoyl-L-alanyl-D-isoglutaminyl-L-lysyl-D-alanyl-diphosphoundecaprenyl-N-acetylglucosamine + ATP + D-aspartate(1-)  (intracellular)

72. MNXR21401_i, EC 6.3.1.12
   H(+) + N-acetylmuramoyl-L-alanyl-D-isoglutaminyl-N-(β-D-asparatyl)-L-lysyl-D-alanyl-D-alanine-diphosphoundecaprenyl-N-acetylglucosamine + ADP + phosphate <=> ATP + undecaprenyldiphospho-N-acetyl-(N-acetylglucosaminyl)muramoyl-L-alanyl-D-isoglutaminyl-L-lysyl-D-alanyl-D-alanine + D-aspartate(1-)  (intracellular)
   Genes: MetaCyc_GHZJ_1771_MONOMER

73. MNXR21398_i
   H(+) + H2O + undecaprenyldiphospho-N-acetyl-(N-acetylglucosaminyl)muramoyl-L-alanyl-D-isoglutaminyl-L-lysyl-D-alanyl-D-alanine <=> H(+) + undecaprenyldiphosphonato-N-acetyl-(N-acetylglucosaminyl)muramoyl-L-alanyl-gamma-D-glutamyl-L-lysyl-D-alanyl-D-alanine + NH4(+)  (intracellular)

74. MNXR37249_i, EC 3.5.4.8
   H2O + 4-aminoimidazole <=> 2 H(+) + NH4(+) + 4-imidazolone  (intracellular)

75. MNXR37275_i, EC 3.5.2.-
   H(+) + H2O + 4-imidazolone <=> N-formimidoylglycine zwitterion  (intracellular)

76. MNXR20390_i, EC 2.1.2.10
   a [glycine-cleavage complex H protein] N6-aminomethyldihydrolipoyl-L-lysine + (6S)-5,6,7,8-tetrahydrofolate <=> a [glycine-cleavage complex H protein] N6-dihydrolipoyl-L-lysine + NH4(+) + (6R)-5,10-methylenetetrahydrofolate  (intracellular)

77. MNXR23378_i, EC 1.8.1.4
   H(+) + NADH(2-) + a [glycine-cleavage complex H protein] N6-lipoyl-L-lysine <=> a [glycine-cleavage complex H protein] N6-dihydrolipoyl-L-lysine + NAD(+)  (intracellular)

78. MNXR20704_i, EC 1.2.1.3
   H2O + octanal + NAD(+) <=> 2 H(+) + NADH(2-) + octanoate  (intracellular)

79. MNXR64148_i, EC 1.2.1.-
   H2O + fatty aldehyde + NAD(+) <=> 2 H(+) + NADH(2-) + a straight chain 2,3,4-saturated fatty acid  (intracellular)

80. MNXR24110_i, EC 1.8.1.4
   H(+) + NADH(2-) + a [pyruvate dehydrogenase E2 protein] N6-lipoyl-L-lysine <=> a [pyruvate dehydrogenase E2 protein] N6-dihydrolipoyl-L-lysine + NAD(+)  (intracellular)

81. MNXR24111_i, EC 2.3.1.12
   CoA + a [pyruvate dehydrogenase E2 protein] N6-S-acetyldihydrolipoyl-L-lysine <=> a [pyruvate dehydrogenase E2 protein] N6-dihydrolipoyl-L-lysine + acetyl-CoA(4-)  (intracellular)

82. MNXR19372_i, EC 2.3.1.128
   CoA + a ribosomal protein-N-acetyl-L-alanine <=> acetyl-CoA(4-) + a ribosomal protein-L-alanine  (intracellular)
   Genes: MetaCyc_GHZJ_1250_MONOMER

83. pyruvate:NAD+ 2-oxidoreductase (CoA-acetylating) (MNXR4132_i), EC 1.2.1.-, 1.2.1.51, 1.2.4.1, 1.8.1.4, 2.3.1.12
   CoA + pyruvate + NAD(+) <=> NADH(2-) + CO(2) + acetyl-CoA(4-)  (intracellular)
   Genes: MetaCyc_GHZJ_612_MONOMER

84. MNXR63875_i, EC 6.4.1.2
   a biotinylated [BCCP dimer] + malonyl-CoA <=> a carboxylated-biotinylated [BCCP dimer] + acetyl-CoA(4-)  (intracellular)
   Genes: MetaCyc_GHZJ_1830_MONOMER or MetaCyc_GHZJ_1831_MONOMER

85. MNXR19386_i, EC 2.3.1.180
   CoA + CO(2) + an acetoacetyl-[acp] <=> acetyl-CoA(4-) + a malonyl-[acp]  (intracellular)
   Genes: MetaCyc_GHZJ_1822_MONOMER or MetaCyc_GHZJ_1826_MONOMER

86. MNXR62388_i, EC 2.3.1.180
   a 3-oxo-glutaryl-[acp] methyl ester + CoA + CO(2) <=> a malonyl-[acp] + malonyl-CoA methyl ester  (intracellular)

87. MNXR36778_i, EC 2.3.1.179
   a 3-oxo-cis-vaccenoyl-[acp] + CO(2) + holo-[acyl-carrier protein] <=> a palmitoleoyl-[acp] + a malonyl-[acp]  (intracellular)

88. MNXR37888_i, EC 3.1.2.14
   H2O + a palmitoleoyl-[acp] <=> H(+) + holo-[acyl-carrier protein] + palmitoleate  (intracellular)

89. MNXR36854_i, EC 3.1.2.14
   H2O + an oleoyl-[acp] <=> oleate + holo-[acyl-carrier protein]  (intracellular)

90. acyl-ACP:sn-glycerol-3-phosphate 1-O-acyltransferase (MNXR61130_i), EC 2.3.1.15
   sn-glycerol 3-phosphate(2-) + acyl-[acyl-carrier protein] <=> 1-acyl-sn-glycerol 3-phosphate + holo-[acyl-carrier protein]  (intracellular)
   Genes: MetaCyc_GHZJ_582_MONOMER

91. acyl-ACP:1-acyl-sn-glycerol-3-phosphate 2-O-acyltransferase (MNXR61131_i), EC 2.3.1.51
   a 1,2-diacylglycerol-3-phosphate + holo-[acyl-carrier protein] <=> 1-acyl-sn-glycerol 3-phosphate + acyl-[acyl-carrier protein]  (intracellular)
   Genes: MetaCyc_GHZJ_460_MONOMER

92. MNXR63931_i, EC 2.3.1.51
   a 1,2-diacylglycerol-3-phosphate + holo-[acyl-carrier protein] <=> 1-acyl-sn-glycerol 3-phosphate + a 2,3,4-saturated fatty acyl-[acp]  (intracellular)

93. MNXR20330_i, EC 1.3.1.9
   H(+) + NADH(2-) + a trans-2-enoyl-[acyl-carrier protein] <=> a 2,3,4-saturated fatty acyl-[acp] + NAD(+)  (intracellular)

94. MNXR20331_i, EC 1.3.1.10
   H(+) + a trans-2-enoyl-[acyl-carrier protein] + NADPH <=> NADP(+) + a 2,3,4-saturated fatty acyl-[acp]  (intracellular)

95. MNXR36837_i, EC 2.3.1.41
   CO(2) + a 3-oxoacyl-[acp] + holo-[acyl-carrier protein] <=> a 2,3,4-saturated fatty acyl-[acp] + a malonyl-[acp]  (intracellular)
   Genes: MetaCyc_GHZJ_1822_MONOMER or MetaCyc_GHZJ_1826_MONOMER

96. MNXR37790_i
   a 3-oxo-petroslinoyl-[acp] + CO(2) + holo-[acyl-carrier protein] <=> a Δ4-hexadecenoyl-[acp] + a malonyl-[acp]  (intracellular)

97. MNXR47463_i, EC 2.3.1.41
   CO(2) + an acetoacetyl-[acp] + holo-[acyl-carrier protein] <=> acetyl-[acyl-carrier protein] + a malonyl-[acp]  (intracellular)
   Genes: MetaCyc_GHZJ_1113_MONOMER or MetaCyc_GHZJ_1822_MONOMER or MetaCyc_GHZJ_1826_MONOMER

98. MNXR24531_i, EC 2.3.1.41
   CoA + CO(2) + a 3-oxo-behenoyl-[acp] <=> icosanoyl-CoA(4-) + a malonyl-[acp]  (intracellular)
   Genes: MetaCyc_GHZJ_1113_MONOMER or MetaCyc_GHZJ_1822_MONOMER or MetaCyc_GHZJ_1826_MONOMER

99. MNXR37931_i
   a cis-Δ3-decenoyl-[acp] + a malonyl-[acp] <=> a 3-oxo-cis-Δ5-dodecenoyl-[acp] + CO(2) + holo-[acyl-carrier protein]  (intracellular)
   Genes: MetaCyc_GHZJ_1822_MONOMER or MetaCyc_GHZJ_1826_MONOMER

100. MNXR24130_i, EC 1.1.1.100
   H(+) + a 3-oxo-cis-Δ5-dodecenoyl-[acp] + NADPH <=> a 3R-hydroxy cis Δ5-dodecenoyl-[acp] + NADP(+)  (intracellular)
   Genes: MetaCyc_GHZJ_1021_MONOMER

101. MNXR24131_i, EC 4.2.1.59
   a trans-Δ3-cis-Δ5-dodecenoyl-[acp] + H2O <=> a 3R-hydroxy cis Δ5-dodecenoyl-[acp]  (intracellular)

102. MNXR20967_i, EC 1.3.1.10
   H(+) + a trans-Δ3-cis-Δ7-tetradecenoyl-[acp] + NADPH <=> a cis-Δ7-tetradecenoyl-[acp] + NADP(+)  (intracellular)

103. MNXR37316_i, EC 2.3.1.41
   a 3-oxo-cis-Δ9-hexadecenoyl-[acp] + CO(2) + holo-[acyl-carrier protein] <=> a cis-Δ7-tetradecenoyl-[acp] + a malonyl-[acp]  (intracellular)

104. MNXR62017_i, EC 2.3.1.39
   H(+) + holo-[acyl-carrier protein] + malonyl-CoA <=> CoA + a malonyl-[acp]  (intracellular)
   Genes: MetaCyc_GHZJ_1824_MONOMER

105. MNXR61508_i, EC 2.3.1.41
   CO(2) + a 3-oxoacyl-[acp] + holo-[acyl-carrier protein] <=> a malonyl-[acp] + acyl-[acyl-carrier protein]  (intracellular)
   Genes: MetaCyc_GHZJ_1113_MONOMER

106. MNXR64038_i, EC 2.3.1.41
   a cis-docos-3-enoyl-[acp] + a malonyl-[acp] <=> a cis-delta5-3-oxo-C24:1-[acp] + CO(2) + holo-[acyl-carrier protein]  (intracellular)

107. MNXR64080_i, EC 1.1.1.100
   H(+) + a cis-delta5-3-oxo-C24:1-[acp] + NADPH <=> a cis-delta5-3-hydroxyC24:1-[acp] + NADP(+)  (intracellular)

108. MNXR20971_i, EC 1.3.1.10
   H(+) + a trans-Δ3-cis-Δ9-hexadecenoyl-[acp] + NADPH <=> NADP(+) + a palmitoleoyl-[acp]  (intracellular)

109. Alditol:NADP+ 1-oxidoreductase (MNXR59407_i), EC 1.1.1.21
   H(+) + NADPH + an aldose <=> NADP(+) + polyol  (intracellular)
   Genes: MetaCyc_GHZJ_1615_MONOMER

110. MNXR2525_i, EC 1.1.1.21
   H(+) + beta-D-galactose + NADPH <=> galactitol + NADP(+)  (intracellular)
   Genes: MetaCyc_GHZJ_1615_MONOMER

111. MNXR23894_i
   H(+) + a cis-vaccen-2-enoyl-[acp] + NADPH <=> a cis-vaccenoyl-[acp] + NADP(+)  (intracellular)

112. MNXR37890_i, EC 3.1.2.14
   H(+) + cis-vaccenate + holo-[acyl-carrier protein] <=> a cis-vaccenoyl-[acp] + H2O  (intracellular)

113. MNXR24132_i, EC 1.3.1.10
   H(+) + a trans-Δ3-cis-Δ5-dodecenoyl-[acp] + NADPH <=> a cis-Δ5-dodecenoyl-[acp] + NADP(+)  (intracellular)

114. MNXR37315_i, EC 2.3.1.41
   a 3-oxo-cis-Δ7-tetradecenoyl-[acp] + CO(2) + holo-[acyl-carrier protein] <=> a cis-Δ5-dodecenoyl-[acp] + a malonyl-[acp]  (intracellular)
   Genes: MetaCyc_GHZJ_1113_MONOMER

115. MNXR64047_i, EC 2.3.1.41
   a cis-delta13-C32:1-[acp] + a malonyl-[acp] <=> a cis-delta15-3-oxo-C34:1-[acp] + CO(2) + holo-[acyl-carrier protein]  (intracellular)

116. MNXR64051_i, EC 1.1.1.100
   H(+) + a cis-delta15-3-oxo-C34:1-[acp] + NADPH <=> a cis-delta15-3-hydroxyC34:1-[acp] + NADP(+)  (intracellular)
   Genes: MetaCyc_GHZJ_1021_MONOMER

117. MNXR56584_i, EC 1.1.1.19
   L-gulonate + NADP(+) <=> H(+) + NADPH + D-glucuronate  (intracellular)
   Genes: MetaCyc_GHZJ_1615_MONOMER

118. trans-1,2-dihydrobenzene-1,2-diol:NADP+ oxidoreductase (MNXR14671_i), EC 1.3.1.20
   (1R,2R)-cyclohexa-3,5-diene-1,2-diol + NADP(+) <=> H(+) + catechol + NADPH  (intracellular)
   Genes: MetaCyc_GHZJ_1594_MONOMER

119. RXN-14014
   (S)-2,3,4,5-tetrahydrodipicolinate(2-) + NADP(+) + H2O <=> (4S)-4-hydroxy-2,3,4,5-tetrahydro-(2S)-dipicolinate + NADPH + H(+)  (intracellular)
   Genes: MetaCyc_GHZJ_2200_MONOMER or MetaCyc_GHZJ_827_MONOMER

120. NADPH:quinone oxidoreductase (MNXR60400_i), EC 1.6.5.10, 1.6.5.2
   H(+) + a quinone + NADPH <=> a quinol + NADP(+)  (intracellular)
   Genes: MetaCyc_GHZJ_1417_MONOMER or MetaCyc_GHZJ_1418_MONOMER or MetaCyc_GHZJ_1555_MONOMER

121. MNXR62581_i, EC 1.6.5.2
   H(+) + plastoquinone-9 + NADPH <=> plastoquinol-9 + NADP(+)  (intracellular)

122. MNXR63284_i, EC 1.1.1.36
   H(+) + NADPH + acetoacetyl-CoA <=> (R)-3-hydroxybutanoyl-CoA(4-) + NADP(+)  (intracellular)
   Genes: MetaCyc_GHZJ_1825_MONOMER

123. MNXR5632_i, EC 1.1.1.-, 1.1.1.42
   H(+) + oxalatosuccinate(3-) + NADPH <=> D-threo-isocitrate(3-) + NADP(+)  (intracellular)

124. MNXR3069_i, EC 1.1.1.42
   D-threo-isocitrate(3-) + NADP(+) <=> CO(2) + 2-oxoglutarate + NADPH  (intracellular)

125. MNXR62057_i, EC 4.1.1.8
   H(+) + oxalyl-CoA(5-) <=> CO(2) + formyl-CoA  (intracellular)
   Genes: MetaCyc_GHZJ_89_MONOMER

126. MNXR63855_i, EC 2.8.3.16
   formate + oxalyl-CoA(5-) <=> oxalate(2-) + formyl-CoA  (intracellular)
   Genes: MetaCyc_GHZJ_88_MONOMER

127. MNXR62056_i, EC 2.8.3.2
   succinate(2-) + oxalyl-CoA(5-) <=> oxalate(2-) + succinyl-CoA  (intracellular)

128. MNXR61980_i, EC 2.3.1.46
   CoA + O-succinyl-L-homoserinate(1-) <=> L-homoserine zwitterion + succinyl-CoA  (intracellular)
   Genes: MetaCyc_GHZJ_491_MONOMER

129. MNXR24112_i, EC 1.2.4.1
   H(+) + pyruvate + a [pyruvate dehydrogenase E2 protein] N6-lipoyl-L-lysine <=> CO(2) + a [pyruvate dehydrogenase E2 protein] N6-S-acetyldihydrolipoyl-L-lysine  (intracellular)

130. MNXR62612_i
   Thiamine diphosphate + a [pyruvate dehydrogenase E2 protein] N6-S-acetyldihydrolipoyl-L-lysine <=> a [pyruvate dehydrogenase E2 protein] N6-lipoyl-L-lysine + 2-Hydroxyethyl-ThPP  (intracellular)